One subsystem of ecModel (SysBioChalmers/EnzymeConstrained_humanModels), a genome-scale metabolic model of Homo sapiens: 60 reactions and 15 genes.

reaction | equation | compartment | EC | gene rule | PMID
(arm) | ATP + pantetheine -> pmet_HMR_4715 | mitochondria | - | PANK3 or PANK2 or PANK1 or PANK4 | -
(No1) | 0.00013103 prot_Q9H999 [extracellular] + pmet_HMR_4715 [mitochondria] -> ADP [mitochondria] + H+ [mitochondria] + phosphopantetheine [mitochondria] | several | - | PANK3 | -
HMR_4499 | H+ + mitoApo-[ACP] + phosphopantetheine -> H2O + mitoACP | mitochondria | 3.1.4.14 | - | -
(No1) | ATP [mitochondria] + H+ [mitochondria] + phosphopantetheine [mitochondria] + 6.109e-05 prot_Q13057 [extracellular] -> dephospho-CoA [mitochondria] + PPi [mitochondria] | several | - | COASY | -
(No1) | ATP [mitochondria] + dephospho-CoA [mitochondria] + 6.109e-05 prot_Q13057 [extracellular] -> ADP [mitochondria] + CoA [mitochondria] + H+ [mitochondria] | several | - | COASY | -
(No2) | 0.00013103 prot_Q9BZ23 [extracellular] + pmet_HMR_4715 [mitochondria] -> ADP [mitochondria] + H+ [mitochondria] + phosphopantetheine [mitochondria] | several | - | PANK2 | -
(No3) | 0.00013103 prot_Q8TE04 [extracellular] + pmet_HMR_4715 [mitochondria] -> ADP [mitochondria] + H+ [mitochondria] + phosphopantetheine [mitochondria] | several | - | PANK1 | -
(No4) | 0.00013103 prot_Q9NVE7 [extracellular] + pmet_HMR_4715 [mitochondria] -> ADP [mitochondria] + H+ [mitochondria] + phosphopantetheine [mitochondria] | several | - | PANK4 | -
(No1) | CoA [lysosome] + H2O [lysosome] + 1.1574e-06 prot_P11117 [extracellular] -> dephospho-CoA [lysosome] + Pi [lysosome] | several | - | ACP2 | -
HMR_4498 | [ACP] + H2O -> apo-[ACP] + H+ + phosphopantetheine | cytosol | 3.1.4.14 | - | -
(No1) | apo-[ACP] [cytosol] + CoA [cytosol] + 9.9206e-05 prot_Q9NRN7 [extracellular] -> [ACP] [cytosol] + H+ [cytosol] + PAP [cytosol] | several | - | AASDHPPT | -
HMR_8792 | H2O + phosphopantetheine -> pantetheine + Pi | cytosol | - | - | -
(arm) | ATP + pantetheine -> pmet_HMR_4714 | cytosol | - | PANK3 or PANK2 or PANK1 or PANK4 | -
(No1) | pmet_HMR_4714 [cytosol] + 0.00013103 prot_Q9H999 [extracellular] -> ADP [cytosol] + H+ [cytosol] + phosphopantetheine [cytosol] | several | - | PANK3 | -
(No1) | ATP [cytosol] + H+ [cytosol] + phosphopantetheine [cytosol] + 6.109e-05 prot_Q13057 [extracellular] -> dephospho-CoA [cytosol] + PPi [cytosol] | several | - | COASY | -
(No1) | ATP [cytosol] + dephospho-CoA [cytosol] + 6.109e-05 prot_Q13057 [extracellular] -> ADP [cytosol] + CoA [cytosol] + H+ [cytosol] | several | - | COASY | -
(arm) | dephospho-CoA + H2O -> pmet_HMR_4732 | cytosol | - | ENPP3 or ENPP1 | -
(No1) | 4.2735e-07 prot_O14638 [extracellular] + pmet_HMR_4732 [cytosol] -> AMP [cytosol] + 2 H+ [cytosol] + phosphopantetheine [cytosol] | several | - | ENPP3 | -
(No2) | 4.2735e-07 prot_P22413 [extracellular] + pmet_HMR_4732 [cytosol] -> AMP [cytosol] + 2 H+ [cytosol] + phosphopantetheine [cytosol] | several | - | ENPP1 | -
(reversible) (No1) | dephospho-CoA [cytosol] + PPi [cytosol] + 5.7238e-05 prot_Q13057 [extracellular] -> ATP [cytosol] + H+ [cytosol] + phosphopantetheine [cytosol] | several | - | COASY | -
(No2) | pmet_HMR_4714 [cytosol] + 0.00013103 prot_Q9BZ23 [extracellular] -> ADP [cytosol] + H+ [cytosol] + phosphopantetheine [cytosol] | several | - | PANK2 | -
(No3) | pmet_HMR_4714 [cytosol] + 0.00013103 prot_Q8TE04 [extracellular] -> ADP [cytosol] + H+ [cytosol] + phosphopantetheine [cytosol] | several | - | PANK1 | -
(No4) | pmet_HMR_4714 [cytosol] + 0.00013103 prot_Q9NVE7 [extracellular] -> ADP [cytosol] + H+ [cytosol] + phosphopantetheine [cytosol] | several | - | PANK4 | -
(arm) | H2O + pantetheine -> pmet_HMR_4717 | cytosol | - | VNN1 or VNN2 | -
(No1) | pmet_HMR_4717 [cytosol] + 1.6534e-05 prot_O95497 [extracellular] -> cysteamine [cytosol] + pantothenate [cytosol] | several | - | VNN1 | -
(reversible) (arm) | cysteamine + pantothenate -> pmet_HMR_4717_REV | cytosol | - | VNN1 or VNN2 | -
(reversible) (No1) | 1.6534e-05 prot_O95497 [extracellular] + pmet_HMR_4717_REV [cytosol] -> H2O [cytosol] + pantetheine [cytosol] | several | - | VNN1 | -
(reversible) (No2) | 1.6534e-05 prot_O95498 [extracellular] + pmet_HMR_4717_REV [cytosol] -> H2O [cytosol] + pantetheine [cytosol] | several | - | VNN2 | -
(arm) | ATP + pantothenate -> pmet_HMR_4718 | cytosol | - | PANK3 or PANK2 or PANK1 or PANK4 | -
(No1) | 0.00013103 prot_Q9H999 [extracellular] + pmet_HMR_4718 [cytosol] -> ADP [cytosol] + D-4-phosphopantothenate [cytosol] + H+ [cytosol] | several | - | PANK3 | -
(No1) | CTP [cytosol] + cysteine [cytosol] + D-4-phosphopantothenate [cytosol] + 0.00052411 prot_Q9HAB8 [extracellular] -> (R)-4-phosphopantothenoyl-cysteine [cytosol] + CMP [cytosol] + H+ [cytosol] + PPi [cytosol] | several | - | PPCS | -
(No1) | (R)-4-phosphopantothenoyl-cysteine [cytosol] + H+ [cytosol] + 9.5785e-05 prot_Q96CD2 [extracellular] -> CO2 [cytosol] + phosphopantetheine [cytosol] | several | - | PPCDC | -
(arm) | (R)-4-phosphopantothenoyl-cysteine + ADP + H+ -> pmet_HMR_4730 | cytosol | - | PANK3 or PANK2 or PANK1 or PANK4 | -
(No1) | 1.0927 prot_Q9H999 [extracellular] + pmet_HMR_4730 [cytosol] -> ATP [cytosol] + N-pantothenoylcysteine [cytosol] | several | - | PANK3 | -
(arm) | H+ + N-pantothenoylcysteine -> pmet_HMR_4716 | cytosol | - | GCDH or SYCE2 | -
(No1) | 2.1044e-05 prot_Q92947 [extracellular] + pmet_HMR_4716 [cytosol] -> CO2 [cytosol] + pantetheine [cytosol] | several | - | GCDH | -
(No2) | pmet_HMR_4716 [cytosol] + 2.1044e-05 prot_Q6PIF2 [extracellular] -> CO2 [cytosol] + pantetheine [cytosol] | several | - | SYCE2 | -
(reversible) (arm) | ATP + N-pantothenoylcysteine -> pmet_HMR_4730_REV | cytosol | - | PANK3 or PANK2 or PANK1 or PANK4 | -
(reversible) (No1) | 0.00013103 prot_Q9H999 [extracellular] + pmet_HMR_4730_REV [cytosol] -> (R)-4-phosphopantothenoyl-cysteine [cytosol] + ADP [cytosol] + H+ [cytosol] | several | - | PANK3 | -
(reversible) (No2) | 0.00013103 prot_Q9BZ23 [extracellular] + pmet_HMR_4730_REV [cytosol] -> (R)-4-phosphopantothenoyl-cysteine [cytosol] + ADP [cytosol] + H+ [cytosol] | several | - | PANK2 | -
(reversible) (No3) | 0.00013103 prot_Q8TE04 [extracellular] + pmet_HMR_4730_REV [cytosol] -> (R)-4-phosphopantothenoyl-cysteine [cytosol] + ADP [cytosol] + H+ [cytosol] | several | - | PANK1 | -
(reversible) (No4) | 0.00013103 prot_Q9NVE7 [extracellular] + pmet_HMR_4730_REV [cytosol] -> (R)-4-phosphopantothenoyl-cysteine [cytosol] + ADP [cytosol] + H+ [cytosol] | several | - | PANK4 | -
(No2) | 1.0927 prot_Q9BZ23 [extracellular] + pmet_HMR_4730 [cytosol] -> ATP [cytosol] + N-pantothenoylcysteine [cytosol] | several | - | PANK2 | -
(No3) | 1.0927 prot_Q8TE04 [extracellular] + pmet_HMR_4730 [cytosol] -> ATP [cytosol] + N-pantothenoylcysteine [cytosol] | several | - | PANK1 | -
(No4) | 1.0927 prot_Q9NVE7 [extracellular] + pmet_HMR_4730 [cytosol] -> ATP [cytosol] + N-pantothenoylcysteine [cytosol] | several | - | PANK4 | -
(No2) | 0.00013103 prot_Q9BZ23 [extracellular] + pmet_HMR_4718 [cytosol] -> ADP [cytosol] + D-4-phosphopantothenate [cytosol] + H+ [cytosol] | several | - | PANK2 | -
(No3) | 0.00013103 prot_Q8TE04 [extracellular] + pmet_HMR_4718 [cytosol] -> ADP [cytosol] + D-4-phosphopantothenate [cytosol] + H+ [cytosol] | several | - | PANK1 | -
(No4) | 0.00013103 prot_Q9NVE7 [extracellular] + pmet_HMR_4718 [cytosol] -> ADP [cytosol] + D-4-phosphopantothenate [cytosol] + H+ [cytosol] | several | - | PANK4 | -
(No2) | pmet_HMR_4717 [cytosol] + 1.6534e-05 prot_O95498 [extracellular] -> cysteamine [cytosol] + pantothenate [cytosol] | several | - | VNN2 | -
(arm) | (R)-4-phosphopantothenoyl-cysteine + ADP + H+ -> pmet_HMR_4731 | mitochondria | - | PANK3 or PANK2 or PANK1 or PANK4 | -
(No1) | 1.0927 prot_Q9H999 [extracellular] + pmet_HMR_4731 [mitochondria] -> ATP [mitochondria] + N-pantothenoylcysteine [mitochondria] | several | - | PANK3 | -
(reversible) (arm) | ATP + N-pantothenoylcysteine -> pmet_HMR_4731_REV | mitochondria | - | PANK3 or PANK2 or PANK1 or PANK4 | -
(reversible) (No1) | 0.00013103 prot_Q9H999 [extracellular] + pmet_HMR_4731_REV [mitochondria] -> (R)-4-phosphopantothenoyl-cysteine [mitochondria] + ADP [mitochondria] + H+ [mitochondria] | several | - | PANK3 | -
(No1) | (R)-4-phosphopantothenoyl-cysteine [mitochondria] + H+ [mitochondria] + 9.5785e-05 prot_Q96CD2 [extracellular] -> CO2 [mitochondria] + phosphopantetheine [mitochondria] | several | - | PPCDC | -
(reversible) (No2) | 0.00013103 prot_Q9BZ23 [extracellular] + pmet_HMR_4731_REV [mitochondria] -> (R)-4-phosphopantothenoyl-cysteine [mitochondria] + ADP [mitochondria] + H+ [mitochondria] | several | - | PANK2 | -
(reversible) (No3) | 0.00013103 prot_Q8TE04 [extracellular] + pmet_HMR_4731_REV [mitochondria] -> (R)-4-phosphopantothenoyl-cysteine [mitochondria] + ADP [mitochondria] + H+ [mitochondria] | several | - | PANK1 | -
(reversible) (No4) | 0.00013103 prot_Q9NVE7 [extracellular] + pmet_HMR_4731_REV [mitochondria] -> (R)-4-phosphopantothenoyl-cysteine [mitochondria] + ADP [mitochondria] + H+ [mitochondria] | several | - | PANK4 | -
(No2) | 1.0927 prot_Q9BZ23 [extracellular] + pmet_HMR_4731 [mitochondria] -> ATP [mitochondria] + N-pantothenoylcysteine [mitochondria] | several | - | PANK2 | -
(No3) | 1.0927 prot_Q8TE04 [extracellular] + pmet_HMR_4731 [mitochondria] -> ATP [mitochondria] + N-pantothenoylcysteine [mitochondria] | several | - | PANK1 | -
(No4) | 1.0927 prot_Q9NVE7 [extracellular] + pmet_HMR_4731 [mitochondria] -> ATP [mitochondria] + N-pantothenoylcysteine [mitochondria] | several | - | PANK4 | -

Subsystem: Pantothenate and CoA biosynthesis